One subsystem of iRS1597 (opencobra/m_model_collection), a genome-scale metabolic model of Arabidopsis thaliana: 8 reactions and 5 genes.
The model file names no subsystems; reactions are grouped by the subsystem or pathway that their identifiers have in BiGG, VMH, KEGG or MetaCyc, so a group may be only a fragment of its pathway.

- meso-2,6-Diaminoheptanedioate => L-Lysine + H+ + CO2 in the cytoplasm. meso-2,6-diaminoheptanedioate carboxy-lyase (L-lysine-forming), encoded by AT3G14390 or AT5G11880.
- meso-2,6-Diaminoheptanedioate <=> LL-2,6-Diaminoheptanedioate in the cytoplasm. LL-2,6-Diaminoheptanedioate 2-epimerase, encoded by AT3G53580.
- 2,3,4,5-Tetrahydrodipicolinate + H2O + 3 H+ + L-Glutamate <=> 2-Oxoglutarate + LL-2,6-Diaminoheptanedioate in the cytoplasm. LL-2,6-diaminoheptanedioate:2-oxoglutarate aminotransferase, encoded by AGD2 [AT4G33680].
- NADH + H+ + L-2,3-Dihydrodipicolinate => NAD+ + 2,3,4,5-Tetrahydrodipicolinate in the cytoplasm. 2,3,4,5-Tetrahydrodipicolinate:NAD+ oxidoreductase, encoded by CRR1 [AT5G52100].
- H2O + 2,3,4,5-Tetrahydrodipicolinate + Succinyl-CoA => N-Succinyl-2-L-amino-6-oxoheptanedioate + CoA in the cytoplasm. Succinyl-CoA:2,3,4,5-tetrahydropyridine-2,6-dicarboxylate, no gene assigned.
- N-Succinyl-2-L-amino-6-oxoheptanedioate + L-Glutamate => 2-Oxoglutarate + N-Succinyl-LL-2,6-diaminoheptanedioate in the cytoplasm. N-Succinyl-L-2,6-diaminoheptanedioate:2-oxoglutarate, no gene assigned.
- N-Succinyl-LL-2,6-diaminoheptanedioate + H2O => LL-2,6-Diaminoheptanedioate + Succinate in the cytoplasm. N-Succinyl-LL-2,6-diaminoheptanedioate amidohydrolase, no gene assigned.
- NADPH + H+ + L-2,3-Dihydrodipicolinate => 2,3,4,5-Tetrahydrodipicolinate + NADP+ in the cytoplasm. 2,3,4,5-Tetrahydrodipicolinate:NADP+ oxidoreductase, encoded by CRR1 [AT5G52100].

Genes: AT3G14390, AT5G11880, AT3G53580, CRR1, AGD2

Subsystem: Lysine biosynthesis